Organism: Providencia rustigianii DSM 4541
Category: Metabolite Pathway / Metabolic
Propagated by homology from SMP0653507

Summary:
The metabolism of 1-Acyl-sn-glycero-3-phosphoethanolamine compounds represents a tightly coordinated sequence of biosynthetic and degradative processes that connect lipid metabolism with central carbon pathways such as glycolysis. The pathway typically begins with the formation of glycerol 3-phosphate, generated through the NADPH-dependent reduction of dihydroxyacetone phosphate (DHAP) by glycerol-3-phosphate dehydrogenase, linking the lipid pathway to glycolytic intermediates. This glycerol 3-phosphate then serves as a foundational scaffold for phospholipid biosynthesis. In the first acylation step, glycerol-3-phosphate acyltransferase transfers an acyl group from a corresponding acyl-CoA (such as lauroyl-, myristoyl-, or palmitoyl-CoA) to the sn-1 position, producing a lysophosphatidic acid (LysoPA) species. A second acyl chain, typically unsaturated, is added at the sn-2 position by 1-acylglycerol-3-phosphate O-acyltransferase, forming a fully acylated phosphatidic acid (PA). This PA is then activated by CDP-diglyceride synthetase using cytidine triphosphate (CTP) to yield CDP-diacylglycerol (CDP-DG), a key intermediate in the biosynthesis of phospholipids. Through the action of phosphatidylserine synthase, L-serine is incorporated to form phosphatidylserine (PS), which is subsequently decarboxylated by phosphatidylserine decarboxylase to produce phosphatidylethanolamine (PE). This PE can then undergo N-acylation of its ethanolamine headgroup, catalyzed by phospholipase A1, which transfers an additional acyl group (often saturated) from an acyl-CoA to form 1-Acyl-sn-glycero-3-phosphoethanolamine (N-acyl-PE). At this point, the N-acyl-PE molecule may function as a membrane-associated signaling or structural lipid. However, it can also be routed back into central metabolism. Glycerophosphoryl diester phosphodiesterase hydrolyzes the compound to yield 1-acyl-sn-glycerol 3-phosphate, ethanolamine, and a proton. The liberated ethanolamine is further catabolized by ethanolamine ammonia-lyase, which converts it into acetaldehyde and ammonia. Acetaldehyde is then oxidized by acetaldehyde dehydrogenase in the presence of NAD⁺ and Coenzyme A to form acetyl-CoA, a core metabolic intermediate that feeds directly into the TCA cycle or glycolysis via the acetyl-CoA.

Pathway: 1-Acyl-sn-glycero-3-phosphoglycerol (N-C18:0) metabolism (SMP0698814)